Phosphatidylethanolamine Biosynthesis PE(20:3(8Z,11Z,14Z)-O(5,6)/22:0) (SMP0127408, PW129027)

Organism: Homo sapiens
Category: Metabolic

Summary:
Phosphatidylethanolamines (PE) are a class of phospholipids that incorporate a phosphoric acid headgroup into a diacylglycerol backbone. They are the second most abundant phospholipid in eukaryotic cell membranes, and contrary to phosphatidylcholine, it is concentrated with phosphatidylserine in the cell membrane's inner leaflet. In Homo sapiens, there exist two phosphatidylethanolamine biosynthesis pathways. In the visualization, all enzymes that are dark green in colour are membrane-localized. The first pathway synthesizes phosphatidylethanolamine from ethanolamine via the Kennedy pathway. First, the cytosol-localized enzyme choline/ethanolamine kinase catalyzes the conversion of choline into phosphocholine. Second, choline-phosphate cytidylyltransferase, localized to the endoplasmic reticulum membrane, catalyzes the conversion of phosphocholine to CDP-choline. Last, choline/ethanolaminephosphotransferase catalyzes phosphatidylcholine biosynthesis from CDP-choline. It requires either magnesium or manganese ions as cofactors. Phosphatidylethanolamine is also synthesized from phosphatidylserine at the mitochondrial inner membrane by phosphatidylserine decarboxylase. Phosphatidylserine, itself, is synthesized using a base-exchange reaction with phosphatidylcholine. This reaction is catalyzed by phosphatidylserine synthase which is located in the endoplasmic reticulum membrane.

Reactions among these elements:
1. Ethanolamine + Adenosine triphosphate => O-Phosphoethanolamine + Adenosine diphosphate + Hydrogen Ion; catalysed by Choline/ethanolamine kinase (CHKA)
2. Cytidine triphosphate + O-Phosphoethanolamine => Pyrophosphate + CDP-ethanolamine; catalysed by Ethanolamine-phosphate cytidylyltransferase (PCYT2)

Proteins:
Choline/ethanolamine kinase (CHKB, Q9Y259); Ethanolamine-phosphate cytidylyltransferase (PCYT2, Q99447); PhosphatidylSerine SYnthase; Choline/EthanolaminePhosphoTransferase

Genes in the diagram:
CHKA, PTDSS1, PISD, CEPT1

Metabolites:
Adenosine diphosphate; Adenosine triphosphate; Carbon dioxide; CDP-ethanolamine; Choline; Cytidine monophosphate; Cytidine triphosphate; Ethanolamine; Hydrogen Ion; L-Serine; O-Phosphoethanolamine; Phosphatidylcholine; Pyrophosphate

References:
PMID 22791820, PMID 10893425, PMID 19915674, PMID 1618328, PMID 16554811, PMID 15489334, PMID 9083101, PMID 14702039